One subsystem of Model Exported from COBRA Toolbox (hongzhonglu/yeast_GEM_multi_omics_analysis), a genome-scale metabolic model of Saccharomyces cerevisiae S288C: 193 reactions and 84 genes.

- (R)-mevalonate (s_0029) ⇌ (R)-mevalonate (s_0028) in the cytoplasm. (R)-mevalonate transport, encoded by AQR1 [YNL065W] or JEN1 [YKL217W].
- (R,R)-2,3-butanediol (s_0035) ⇌ (R,R)-2,3-butanediol (s_0036) in the cytoplasm. (R,R)-butanediol transport, no gene assigned.
- 2-methylbutyl acetate (s_0172) → 2-methylbutyl acetate (s_0173) in the cytoplasm. 2-methylbutyl transport, no gene assigned.
- 5-formyltetrahydrofolic acid (s_0320) ⇌ 5-formyltetrahydrofolic acid (s_0319) in the cytoplasm. 5-formyltetrahydrofolic acid transport, no gene assigned.
- ethyl acetate (s_0685) → ethyl acetate (s_0686) in the cytoplasm. acetic ester transport, no gene assigned.
- adenine (s_0384) + H+ (s_0796) → adenine (s_0383) + H+ (s_0794) in the cytoplasm. adenine transport, encoded by FCY2 [YER056C] or FCY21 [YER060W] or FCY22 [YER060W-A].
- ammonium (s_0420) ⇌ ammonium (s_0419) in the cytoplasm. ammonia transport, encoded by ATO3 [YDR384C] or MEP1 [YGR121C] or MEP2 [YNL142W] or MEP3 [YPR138C].
- cytosine (s_0546) + H+ (s_0796) → cytosine (s_0545) + H+ (s_0794) in the cytoplasm. cytosine transport, encoded by FCY2 [YER056C] or FCY21 [YER060W] or FCY22 [YER060W-A] or TPN1 [YGL186C].
- D-fructose (s_0554) → D-fructose (s_0553) in the cytoplasm. D-fructose transport, encoded by HXT15 [YDL245C] or HXT7 [YDR342C] or HXT6 [YDR343C] or HXT3 [YDR345C] or HXT13 [YEL069C] or HXT10 [YFL011W] or HXT4 [YHR092C] or HXT1 [YHR094C] or HXT5 [YHR096C] or HXT8 [YJL214W] or HXT9 [YJL219W] or HXT16 [YJR158W] or HXT2 [YMR011W] or HXT17 [YNR072W] or HXT11 [YOL156W]. equation curated (Issue #332)
- (R)-lactate (s_0026) + H+ (s_0796) ⇌ (R)-lactate (s_0025) + H+ (s_0794) in the cytoplasm. D-lactate transport, encoded by JEN1 [YKL217W].
- D-mannose (s_0572) + H+ (s_0796) → D-mannose (s_0571) + H+ (s_0794) in the cytoplasm. D-mannose transport, encoded by HXT15 [YDL245C] or HXT7 [YDR342C] or HXT1 [YHR094C] or HXT6 [YDR343C] or HXT3 [YDR345C] or HXT13 [YEL069C] or HXT10 [YFL011W] or HXT5 [YHR096C] or HXT8 [YJL214W] or HXT9 [YJL219W] or HXT16 [YJR158W] or HXT17 [YNR072W] or HXT11 [YOL156W].
- folate (s_0720) ⇌ folate (s_0719) in the cytoplasm. folic acid transport, no gene assigned.
- D-glucose (s_0565) → D-glucose (s_0563) in the cytoplasm. glucose transport, encoded by HXT15 [YDL245C] or MPH2 [YDL247W] or HXT7 [YDR342C] or HXT6 [YDR343C] or HXT3 [YDR345C] or STL1 [YDR536W] or HXT13 [YEL069C] or HXT10 [YFL011W] or HXT4 [YHR092C] or HXT1 [YHR094C] or HXT5 [YHR096C] or HXT8 [YJL214W] or HXT9 [YJL219W] or HXT16 [YJR158W] or MPH3 [YJR160C] or GAL2 [YLR081W] or HXT2 [YMR011W] or HXT17 [YNR072W] or HXT11 [YOL156W] or CIN10 [YDR387C].
- H+ (s_0796) + L-glycine (s_1004) ⇌ H+ (s_0794) + L-glycine (s_1003) in the cytoplasm. glycine transport, encoded by AGP1 [YCL025C] or GAP1 [YKR039W] or TAT2 [YOL020W] or PUT4 [YOR348C] or DIP5 [YPL265W].
- guanine (s_0788) + H+ (s_0796) ⇌ guanine (s_0787) + H+ (s_0794) in the cytoplasm. guanine transport, encoded by FCY2 [YER056C] or FCY21 [YER060W] or FCY22 [YER060W-A].
- H+ (s_0796) + myo-inositol (s_1154) → H+ (s_0794) + myo-inositol (s_1153) in the cytoplasm. inositol transport, encoded by ITR1 [YDR497C] or ITR2 [YOL103W].
- iron(2+) (s_0925) → iron(2+) (s_0924) in the cytoplasm. iron (II) transport, encoded by FET4 [YMR319C] or FET3 [YMR058W].
- isoamyl acetate (s_0927) → isoamyl acetate (s_0928) in the cytoplasm. isoamyl acetate transport, no gene assigned.
- isobutyl acetate (s_0935) → isobutyl acetate (s_0936) in the cytoplasm. isobutyl acetate transport, no gene assigned.
- H+ (s_0796) + L-alanine (s_0956) ⇌ H+ (s_0794) + L-alanine (s_0955) in the cytoplasm. L-alanine transport, encoded by AGP1 [YCL025C] or GAP1 [YKR039W] or PUT4 [YOR348C] or DIP5 [YPL265W].
- H+ (s_0796) + L-asparagine (s_0970) ⇌ H+ (s_0794) + L-asparagine (s_0969) in the cytoplasm. L-asparagine transport, encoded by AGP1 [YCL025C] or GNP1 [YDR508C] or GAP1 [YKR039W] or DIP5 [YPL265W].
- (R)-carnitine (s_0022) ⇌ (R)-carnitine (s_0021) in the cytoplasm. L-carnitine transport, encoded by AGP2 [YBR132C].
- H+ (s_0796) + L-cysteine (s_0982) ⇌ H+ (s_0794) + L-cysteine (s_0981) in the cytoplasm. L-cystine transport, encoded by BAP2 [YBR068C] or TAT1 [YBR069C] or AGP1 [YCL025C] or BAP3 [YDR046C] or GNP1 [YDR508C] or GAP1 [YKR039W] or TAT2 [YOL020W].
- H+ (s_0796) + L-glutamate (s_0992) ⇌ H+ (s_0794) + L-glutamate (s_0991) in the cytoplasm. L-glutamate transport, encoded by AGP1 [YCL025C] or AGP3 [YFL055W] or GAP1 [YKR039W] or DIP5 [YPL265W].
- H+ (s_0796) + L-glutamine (s_1000) ⇌ H+ (s_0794) + L-glutamine (s_0999) in the cytoplasm. L-glutamine transport, encoded by AGP1 [YCL025C] or GNP1 [YDR508C] or GAP1 [YKR039W] or DIP5 [YPL265W].
- H+ (s_0796) + L-histidine (s_1007) ⇌ H+ (s_0794) + L-histidine (s_1006) in the cytoplasm. L-histidine transport, encoded by TAT1 [YBR069C] or HIP1 [YGR191W] or GAP1 [YKR039W].
- H+ (s_0796) + L-isoleucine (s_1017) ⇌ H+ (s_0794) + L-isoleucine (s_1016) in the cytoplasm. L-isoleucine transport, encoded by BAP2 [YBR068C] or TAT1 [YBR069C] or AGP1 [YCL025C] or BAP3 [YDR046C] or GAP1 [YKR039W].
- (S)-lactate (s_0064) + H+ (s_0796) → (S)-lactate (s_0063) + H+ (s_0794) in the cytoplasm. L-lactate transport, encoded by JEN1 [YKL217W].
- H+ (s_0796) + L-leucine (s_1022) ⇌ H+ (s_0794) + L-leucine (s_1021) in the cytoplasm. L-leucine transport, encoded by BAP2 [YBR068C] or TAT1 [YBR069C] or AGP1 [YCL025C] or BAP3 [YDR046C] or GNP1 [YDR508C] or GAP1 [YKR039W].
- H+ (s_0796) + L-methionine (s_1030) ⇌ H+ (s_0794) + L-methionine (s_1029) in the cytoplasm. L-methionine transport, encoded by BAP2 [YBR068C] or AGP1 [YCL025C] or BAP3 [YDR046C] or GNP1 [YDR508C] or MUP1 [YGR055W] or MUP3 [YHL036W] or GAP1 [YKR039W].
- H+ (s_0796) + L-phenylalanine (s_1033) ⇌ H+ (s_0794) + L-phenylalanine (s_1032) in the cytoplasm. L-phenylalanine transport, encoded by BAP2 [YBR068C] or AGP1 [YCL025C] or BAP3 [YDR046C] or GAP1 [YKR039W] or TAT2 [YOL020W].
- H+ (s_0796) + L-serine (s_1041) ⇌ H+ (s_0794) + L-serine (s_1039) in the cytoplasm. L-serine transport, encoded by AGP1 [YCL025C] or GNP1 [YDR508C] or AGP3 [YFL055W] or GAP1 [YKR039W] or DIP5 [YPL265W] or TMS1 [YDR105C].
- H+ (s_0796) + L-threonine (s_1046) ⇌ H+ (s_0794) + L-threonine (s_1045) in the cytoplasm. L-threonine transport, encoded by AGP1 [YCL025C] or GNP1 [YDR508C] or GAP1 [YKR039W].
- H+ (s_0796) + L-tryptophan (s_1049) ⇌ H+ (s_0794) + L-tryptophan (s_1048) in the cytoplasm. L-tryptophan transport, encoded by BAP2 [YBR068C] or TAT1 [YBR069C] or BAP3 [YDR046C] or GAP1 [YKR039W] or TAT2 [YOL020W].
- H+ (s_0796) + L-tyrosine (s_1052) ⇌ H+ (s_0794) + L-tyrosine (s_1051) in the cytoplasm. L-tyrosine transport, encoded by BAP2 [YBR068C] or TAT1 [YBR069C] or AGP1 [YCL025C] or BAP3 [YDR046C] or GAP1 [YKR039W] or TAT2 [YOL020W].
- H+ (s_0796) + L-valine (s_1057) ⇌ H+ (s_0794) + L-valine (s_1056) in the cytoplasm. L-valine transport, encoded by BAP2 [YBR068C] or TAT1 [YBR069C] or AGP1 [YCL025C] or BAP3 [YDR046C] or GAP1 [YKR039W].
- (R)-pantothenate (s_0032) + H+ (s_0796) ⇌ (R)-pantothenate (s_0031) + H+ (s_0794) in the cytoplasm. pantothenate transport, encoded by FEN2 [YCR028C].
- phenethyl acetate (s_1316) → phenethyl acetate (s_1317) in the cytoplasm. phenethyl acetate transport, no gene assigned.
- H+ (s_0796) + phosphate (s_1324) ⇌ H+ (s_0794) + phosphate (s_1322) in the cytoplasm. phosphate transport, encoded by PHO89 [YBR296C] or PHO87 [YCR037C] or PHO90 [YJL198W] or PHO84 [YML123C] or PHO91 [YNR013C].
- H+ (s_0796) + potassium (s_1374) ⇌ H+ (s_0794) + potassium (s_1373) in the cytoplasm. potassium transport, encoded by NHX1 [YDR456W] or TRK1 [YJL129C].
- H+ (s_0794) + putrescine (s_1390) ⇌ H+ (s_0796) + putrescine (s_1389) in the cytoplasm. putrescine transport, encoded by TPO1 [YLL028W] or TPO4 [YOR273C].
- H+ (s_0796) + pyruvate (s_1400) ⇌ H+ (s_0794) + pyruvate (s_1399) in the cytoplasm. pyruvate transport, encoded by JEN1 [YKL217W].
- H+ (s_0796) + sodium (s_1437) ⇌ H+ (s_0794) + sodium (s_1438) in the cytoplasm. sodium proton antiporter, encoded by NHX1 [YDR456W] or NHA1 [YLR138W].
- H+ (s_0794) + spermidine (s_1440) ⇌ H+ (s_0796) + spermidine (s_1439) in the cytoplasm. spermidine transport, encoded by AGP2 [YBR132C] or DUR3 [YHL016C] or GAP1 [YKR039W] or TPO1 [YLL028W] or TPO4 [YOR273C] or SAM3 [YPL274W].
- H+ (s_0794) + spermine (s_1443) ⇌ H+ (s_0796) + spermine (s_1442) in the cytoplasm. spermine transport, encoded by TPO2 [YGR138C] or TPO1 [YLL028W] or TPO4 [YOR273C] or TPO3 [YPR156C].
- sulphate (s_1468) → sulphate (s_1467) in the cytoplasm. sulfate uniport, encoded by SUL1 [YBR294W] or SUL2 [YLR092W].
- taurine (s_1471) ⇌ taurine (s_1472) in the cytoplasm. taurine transport, no gene assigned.
- H+ (s_0796) + uracil (s_1551) → H+ (s_0794) + uracil (s_1550) in the cytoplasm. uracil transport, encoded by FUR4 [YBR021W].
- H2O (s_0805) ⇌ H2O (s_0803) in the cytoplasm. water diffusion, encoded by AQY2 [YLL052C] or AQY1 [YPR192W].
- 2-isopropylmalate (s_0162) ⇌ 2-isopropylmalate (s_0163) in the cytoplasm. 2-isopropylmalate transport, no gene assigned.
- 2-methylbutanol (s_0169) ⇌ 2-methylbutanol (s_0170) in the cytoplasm. 2-methyl-1-butanol transport, no gene assigned.
- 2-methylbutanal (s_0166) ⇌ 2-methylbutanal (s_0167) in the cytoplasm. 2-methylbutanal transport, no gene assigned.
- isobutyraldehyde (s_0937) ⇌ isobutyraldehyde (s_0938) in the cytoplasm. 2-methylpropanal transport, no gene assigned.
- 2-phenylethanol (s_0186) ⇌ 2-phenylethanol (s_0185) in the cytoplasm. 2-phenylethanol transport, no gene assigned.
- (S)-3-methyl-2-oxopentanoate (s_0058) ⇌ (S)-3-methyl-2-oxopentanoate (s_0056) in the cytoplasm. 3-methyl-oxopentanoate trasport, no gene assigned.
- 3-methylbutanal (s_0234) ⇌ 3-methylbutanal (s_0235) in the cytoplasm. 3-methylbutanal transport, no gene assigned. MetaNetX ID curated (PR #220)
- 4-aminobenzoate (s_0271) ⇌ 4-aminobenzoate (s_0272) in the cytoplasm. 4-aminobenzoate transport, no gene assigned.
- 7,8-diaminononanoate (s_0342) ⇌ 7,8-diaminononanoate (s_0341) in the cytoplasm. 7,8-diaminononanoate transport, no gene assigned.
- acetaldehyde (s_0360) ⇌ acetaldehyde (s_0359) in the cytoplasm. acetaldehyde transport, no gene assigned.
- citrate (s_0523) ⇌ citrate (s_0522) in the cytoplasm. citrate transport, no gene assigned.
- CO2 (s_0456) ⇌ CO2 (s_0458) in the cytoplasm. CO2 transport, no gene assigned.
- alpha-D-glucosamine 6-phosphate (s_0413) ⇌ alpha-D-glucosamine 6-phosphate (s_0412) in the cytoplasm. D-glucosamine 6-phosphate uniport, no gene assigned.
- 2'-deoxyadenosine (s_0133) → 2'-deoxyadenosine (s_0132) in the cytoplasm. deoxyadenosine transport, no gene assigned.
- deoxycytidine (s_0611) → deoxycytidine (s_0610) in the cytoplasm. deoxycytidine transport, no gene assigned.
- 2'-deoxyguanosine (s_0135) → 2'-deoxyguanosine (s_0134) in the cytoplasm. deoxyguanosine transport, no gene assigned.
- 2'-deoxyinosine (s_0137) → 2'-deoxyinosine (s_0136) in the cytoplasm. deoxyinosine transport, no gene assigned.
- dTTP (s_0651) ⇌ dTTP (s_0650) in the cytoplasm. dTTP uniport, no gene assigned.
- ethanol (s_0680) ⇌ ethanol (s_0681) in the cytoplasm. ethanol transport, no gene assigned.
- myristate (s_1163) ⇌ myristate (s_1161) in the cytoplasm. myristate (n-C14:0) transport, no gene assigned.
- fumarate (s_0726) ⇌ fumarate (s_0725) in the cytoplasm. formate transport, no gene assigned.
- glycolaldehyde (s_0776) ⇌ glycolaldehyde (s_0775) in the cytoplasm. glycoaldehyde transport, no gene assigned.
- guanosine (s_0791) → guanosine (s_0790) in the cytoplasm. guanosine transport, no gene assigned.
- H+ (s_0796) → H+ (s_0794) in the cytoplasm. H+ diffusion, no gene assigned.
- hypoxanthine (s_0844) ⇌ hypoxanthine (s_0843) in the cytoplasm. hypoxanthine transport, no gene assigned.
- indol-3-ylacetaldehyde (s_0850) ⇌ indol-3-ylacetaldehyde (s_0851) in the cytoplasm. indole-3-acetaldehyde transport, no gene assigned.
- inosine (s_0857) → inosine (s_0856) in the cytoplasm. inosine transport, no gene assigned.
- isoamylol (s_0929) ⇌ isoamylol (s_0930) in the cytoplasm. isoamyl alcohol transport, no gene assigned.
- isobutanol (s_0932) ⇌ isobutanol (s_0933) in the cytoplasm. isobutyl alcohol transport, no gene assigned.
- L-arabinitol (s_0962) ⇌ L-arabinitol (s_0961) in the cytoplasm. L-arabinitol transport, no gene assigned.
- L-homoserine (s_1015) ⇌ L-homoserine (s_1014) in the cytoplasm. L-homoserine transport, no gene assigned.
- (S)-malate (s_0067) ⇌ (S)-malate (s_0066) in the cytoplasm. L-malate transport, no gene assigned.
- (S)-malate (s_0067) + 2-oxoglutarate (s_0180) ⇌ (S)-malate (s_0066) + 2-oxoglutarate (s_0181) in the cytoplasm. alpha-ketoglutarate/malate transporter, no gene assigned.
- 2-oxoglutarate (s_0181) ⇌ 2-oxoglutarate (s_0180) in the cytoplasm. 2-oxoglutarate transport, no gene assigned.
- NMN (s_1225) → NMN (s_1224) in the cytoplasm. NMN transport, no gene assigned.
- oxygen (s_1277) ⇌ oxygen (s_1275) in the cytoplasm. O2 transport, no gene assigned.
- oxaloacetate (s_1271) ⇌ oxaloacetate (s_1272) in the cytoplasm. oxaloacetate transport, no gene assigned.
- adenosine 3',5'-bismonophosphate (s_0391) ⇌ adenosine 3',5'-bismonophosphate (s_0390) in the cytoplasm. PAP uniport, no gene assigned.
- phenylacetaldehyde (s_1318) ⇌ phenylacetaldehyde (s_1319) in the cytoplasm. phenylacetaldehyde transport, no gene assigned.
- succinate (s_1459) ⇌ succinate (s_1458) in the cytoplasm. succinate transport, no gene assigned.
- thymidine (s_1494) ⇌ thymidine (s_1493) in the cytoplasm. thymidine transport, no gene assigned.
- tryptophol (s_1529) ⇌ tryptophol (s_1530) in the cytoplasm. tryptophol transport, no gene assigned.
- 9H-xanthine (s_0358) ⇌ 9H-xanthine (s_0357) in the cytoplasm. xanthine transport, no gene assigned.
- xanthosine (s_1564) → xanthosine (s_1563) in the cytoplasm. xanthosine transport, no gene assigned.
- 14-demethyllanosterol (s_2766) ⇌ 14-demethyllanosterol (s_0122) in the cytoplasm. 14-demethyllanosterol transport, no gene assigned.
- ergosta-5,7,22,24(28)-tetraen-3beta-ol (s_2768) ⇌ ergosta-5,7,22,24(28)-tetraen-3beta-ol (s_0662) in the cytoplasm. ergosta-5,7,22,24(28)-tetraen-3beta-ol transport, no gene assigned.
- octanoate (s_1250) ⇌ octanoate (s_1248) in the cytoplasm. octanoate (n-C8:0) transport, no gene assigned.
- decanoate (s_0597) ⇌ decanoate (s_0595) in the cytoplasm. decanoate (n-C10:0) transport, no gene assigned.
- ATP + H2O + sodium → ADP + H+ + phosphate + sodium in the cytoplasm. Sodium transport ATPase 5 (EC 3.6.3.7), encoded by ENA5 [YDR038C] or ENA2 [YDR039C] or ENA1 [YDR040C]. added after new annotation (PR #142)
- ATP + H2O + sterols ⇌ ADP + H+ + phosphate + sterols in the cytoplasm. Broad-range acid phosphatase DET1 (EC 3.1.3.-) (Decreased ergosterol transport protein 1), encoded by DET1 [YDR051C] or YOL075C. added after new annotation (PR #142)
- choline (s_0512) ⇌ choline (s_0513) in the cytoplasm. Protein PNS1 (pH nine-sensitive protein 1), encoded by PNS1 [YOR161C]. added after new annotation (PR #142)
- glycerol 2-phosphate(2-) (s_4063) ⇌ glycerol 2-phosphate(2-) (s_4062) in the cytoplasm. glycerol 2-phosphate(2-) transport, no gene assigned.
- H+ (s_0796) + O-phospho-L-threonine (s_4065) ⇌ H+ (s_0794) + O-phospho-L-threonine (s_4064) in the cytoplasm. L-Threonine phosphate transport in via proton symport, no gene assigned.
- H+ (s_0796) + guanosine 2'-monophosphate (s_4067) ⇌ H+ (s_0794) + guanosine 2'-monophosphate (s_4066) in the cytoplasm. Guanosine transport via proton symport, no gene assigned. added after the Biolog update (PR #149); guanosine 2'-monophosphate_P Source
- H+ (s_0796) + 3'-GMP (s_4069) ⇌ H+ (s_0794) + 3'-GMP (s_4068) in the cytoplasm. Guanosine transport via proton symport(for 3'-GMP), no gene assigned. added after the Biolog update (PR #149); 3'-GMP_P Source
- H+ (s_0796) + 2-phosphoglycolate (s_4070) ⇌ H+ (s_0794) + 2-phosphoglycolate (s_4071) in the cytoplasm. 2-Phosphoglycolate transport in/out via proton symport, no gene assigned.
- cysteamine S-phosphate (s_4075) ⇌ cysteamine S-phosphate (s_4072) in the cytoplasm. cysteamine S-phosphate transport via proton symport, no gene assigned. added after the Biolog update (PR #149); cysteamine S-phosphate_P Source
- H+ (s_0796) + 2-aminobutanoate (s_4080) ⇌ H+ (s_0794) + 2-aminobutanoate (s_4079) in the cytoplasm. 2-aminobutyrate transport, no gene assigned. added after the Biolog update (PR #149); 2-aminobutanoate_N Source
- H+ (s_0796) + uridine 2'-phosphate (s_4082) ⇌ H+ (s_0794) + uridine 2'-phosphate (s_4081) in the cytoplasm. Uridine 2'-phosphate transport in via proton symport, no gene assigned.
- H+ (s_0796) + 3'-UMP (s_4084) ⇌ H+ (s_0794) + 3'-UMP (s_4083) in the cytoplasm. 3'-UMP transport in via proton symport, no gene assigned.
- H+ (s_0796) + N-phosphocreatine (s_4090) ⇌ H+ (s_0794) + N-phosphocreatine (s_4088) in the cytoplasm. N-phosphocreatine transport, no gene assigned. added after the Biolog update (PR #149); N-phosphocreatine_P Source
- H+ (s_0796) + creatinine (s_4091) ⇌ H+ (s_0794) + creatinine (s_4089) in the cytoplasm. creatinine transport, no gene assigned. added after the Biolog update (PR #149); N-phosphocreatine_P Source
- H+ (s_0796) + N(omega)-phospho-L-arginine (s_4093) ⇌ H+ (s_0794) + N(omega)-phospho-L-arginine (s_4092) in the cytoplasm. L-arginine phosphate transport in/out via proton symport, no gene assigned.
- H+ (s_0796) + triphosphate (s_4099) ⇌ H+ (s_0794) + triphosphate (s_4098) in the cytoplasm. Tripolyphosphate transport in via proton symport, no gene assigned.
- H+ (s_0796) + cytidine 2'-phosphate (s_4101) ⇌ H+ (s_0794) + cytidine 2'-phosphate (s_4100) in the cytoplasm. Cytidine- 2'- Monophosphate transport in via proton symport, no gene assigned.
- H+ (s_0796) + 2',3'-cyclic UMP (s_4103) ⇌ H+ (s_0794) + 2',3'-cyclic UMP (s_4102) in the cytoplasm. 2',3'-Cyclic UMP transport in via proton symport, no gene assigned.
- H+ (s_0796) + 3-sulfino-L-alanine (s_4105) ⇌ H+ (s_0794) + 3-sulfino-L-alanine (s_4104) in the cytoplasm. 3-Sulfino-L-alanine transport via proton antiport, no gene assigned.
- 3'-AMP (s_4107) ⇌ 3'-AMP (s_4106) in the cytoplasm. 3AMP transport via diffusion (extracellular to periplasm), no gene assigned.
- H+ (s_0796) + 6-O-alpha-D-glucopyranosyl-D-fructofuranose (s_4109) ⇌ H+ (s_0794) + 6-O-alpha-D-glucopyranosyl-D-fructofuranose (s_4108) in the cytoplasm. Palatinose transport in via proton symport, no gene assigned.
- H+ (s_0796) + N-acetyl-L-cysteine (s_4111) ⇌ H+ (s_0794) + N-acetyl-L-cysteine (s_4110) in the cytoplasm. Acetylcysteine transport via proton symport, no gene assigned.
- tetrathionate (s_4114) ⇌ tetrathionate (s_4112) in the cytoplasm. etrathionate transport via diffusion, no gene assigned.
- H+ (s_0796) + 5-dehydro-D-gluconate (s_4118) ⇌ H+ (s_0794) + 5-dehydro-D-gluconate (s_4117) in the cytoplasm. 5-Dehydro-D-gluconate transport via proton symport, no gene assigned.
- H+ (s_0796) + 2',3'-cyclic CMP (s_4127) ⇌ H+ (s_0794) + 2',3'-cyclic CMP (s_4126) in the cytoplasm. 2',3'-Cyclic CMP transport in via proton symport, no gene assigned.
- methanol (s_4123) → methanol (s_4124) in the cytoplasm. Methanol diffusion, no gene assigned.
- H+ (s_0796) + methyl alpha-D-glucopyranoside (s_4125) ⇌ H+ (s_0794) + methyl alpha-D-glucopyranoside (s_4122) in the cytoplasm. alpha-Methyl-D-glucoside transport via proton symport, no gene assigned.
- D-tagatose (s_4130) ⇌ D-tagatose (s_4128) in the cytoplasm. D-tagatose uptake via diffusion, encoded by HXT15 [YDL245C] or HXT7 [YDR342C] or HXT6 [YDR343C] or HXT3 [YDR345C] or HXT13 [YEL069C] or HXT10 [YFL011W] or HXT4 [YHR092C] or HXT1 [YHR094C] or HXT5 [YHR096C] or HXT8 [YJL214W] or HXT9 [YJL219W] or HXT16 [YJR158W] or HXT2 [YMR011W] or HXT17 [YNR072W] or HXT11 [YOL156W]. added after the Biolog update (PR #149); D-tagatose_C Source
- glycerol 1-phosphate (s_4049) ⇌ glycerol 1-phosphate (s_4048) in the cytoplasm. glycerol 1-phosphate transport, no gene assigned. added after the Biolog update (PR #149); glycerol 1-phosphate_P Source
- H+ (s_0796) + O-phosphonatooxy-D-serine(2-) (s_4078) ⇌ H+ (s_0794) + O-phosphonatooxy-D-serine(2-) (s_4077) in the cytoplasm. D-O-Phosphoserine transport in/out via proton symport, no gene assigned.
- H+ (s_0796) + L-cysteate (s_4139) ⇌ H+ (s_0794) + L-cysteate (s_4138) in the cytoplasm. L-Cysteate transport via proton symport, no gene assigned.
- H+ (s_0796) + 2-hydroxyethane-1-sulfonate (s_4116) ⇌ H+ (s_0794) + 2-hydroxyethane-1-sulfonate (s_4115) in the cytoplasm. 2-Hydroxyethanesulfonate transport via proton symport, no gene assigned.
- H+ (s_0796) + 3-oxalomalate(3-) (s_4137) ⇌ H+ (s_0794) + 3-oxalomalate(3-) (s_4136) in the cytoplasm. 3-Oxalomalate transport via proton symport, no gene assigned.
- H+ (s_0796) + N(alpha)-acetyl-L-methionine (s_4135) ⇌ H+ (s_0794) + N(alpha)-acetyl-L-methionine (s_4134) in the cytoplasm. N-Acetylmethionine transport via proton symport, no gene assigned.
- H+ (s_0796) + O(4)-phospho-L-tyrosine (s_4097) ⇌ H+ (s_0794) + O(4)-phospho-L-tyrosine (s_4096) in the cytoplasm. Phosphotyrosine transport via proton symport, no gene assigned.
- thymidine 3'-monophosphate (s_4045) ⇌ thymidine 3'-monophosphate (s_4044) in the cytoplasm. thymidine 3-monophosphate transport, no gene assigned. added after the Biolog update (PR #149); thymidine 3'-monophosphate_P Source
- thymidine 5'-monophosphate (s_4047) ⇌ thymidine 5'-monophosphate (s_4046) in the cytoplasm. thymidine 5-monophosphate transport, no gene assigned. added after the Biolog update (PR #149); thymidine 5'-monophosphate_P Source
- 2',3'-cyclic GMP (s_4095) ⇌ 2',3'-cyclic GMP (s_4094) in the cytoplasm. 23cGMP transport via diffusion (extracellular to periplasm), no gene assigned.
- H+ (s_0796) + 2-phospho-D-glyceric acid (s_4141) ⇌ 2-phospho-D-glyceric acid (s_0188) + H+ (s_0794) in the cytoplasm. D-Glycerate 2-phosphate transport in/out via proton symport, no gene assigned.
- H+ (s_0796) + 3-phosphonato-D-glycerate(3-) (s_4142) ⇌ 3-phosphonato-D-glycerate(3-) (s_0260) + H+ (s_0794) in the cytoplasm. 3-Phospho-D-glycerate transport in/out via proton symport, no gene assigned.
- D-glucose 1-phosphate (s_4145) ⇌ D-glucose 1-phosphate (s_0567) in the cytoplasm. D-glucose 1-phosphate transport via diffusion, no gene assigned.
- carbamoyl phosphate (s_4146) ⇌ carbamoyl phosphate (s_0455) in the cytoplasm. carbamoyl phosphate nuclear transport via diffusion, no gene assigned.
- H+ (s_0796) + 3-phospho-serine (s_4147) ⇌ 3-phospho-serine (s_0259) + H+ (s_0794) in the cytoplasm. O-Phospho-L-serine transport in via proton symport, no gene assigned.
- H+ (s_0796) + GMP (s_4148) ⇌ GMP (s_0782) + H+ (s_0794) in the cytoplasm. GMP transport via proton symport, no gene assigned.
- myo-inositol hexakisphosphate (s_4149) ⇌ myo-inositol hexakisphosphate (s_1158) in the cytoplasm. myo-inositol phosphate transport via diffusion (extracellular to periplasm), no gene assigned.
- D-glucose 6-phosphate (s_4150) ⇌ D-glucose 6-phosphate (s_0568) in the cytoplasm. D-glucose 6-phosphate transport, no gene assigned.
- UMP (s_4151) ⇌ UMP (s_1545) in the cytoplasm. UMP transport, no gene assigned.
- H+ (s_0796) + phosphoenolpyruvate (s_4152) ⇌ H+ (s_0794) + phosphoenolpyruvate (s_1360) in the cytoplasm. Phosphoenolpyruvate transport in via proton symport, no gene assigned.
- D-mannose 6-phosphate (s_4153) ⇌ D-mannose 6-phosphate (s_0574) in the cytoplasm. Mannose 6-phosphate transport via diffusion (extracellular to periplasm), no gene assigned.
- H+ (s_0796) + 6-phospho-D-gluconate (s_4155) ⇌ 6-phospho-D-gluconate (s_0340) + H+ (s_0794) in the cytoplasm. 6-Phospho-D-gluconate transport in/out via proton symport, no gene assigned.
- H+ (s_0796) + D-mannose 1-phosphate (s_4156) ⇌ D-mannose 1-phosphate (s_0573) + H+ (s_0794) in the cytoplasm. MAN1P transport in/out via proton symport, no gene assigned.
- 2 H+ (s_0796) + diphosphate (s_4157) ⇌ diphosphate (s_0633) + 2 H+ (s_0794) in the cytoplasm. Pyrophosphate transport in via proton symport, no gene assigned.
- choline phosphate (s_4158) ⇌ choline phosphate (s_0514) in the cytoplasm. Choline phosphate intracellular transport, no gene assigned. added after the Biolog update (PR #149); choline phosphate_P Source
- thiosulfate (s_4159) ⇌ thiosulfate (s_4113) in the cytoplasm. thiosulfate transport, no gene assigned.
- H+ (s_0796) + AMP (s_4160) ⇌ AMP (s_0423) + H+ (s_0794) in the cytoplasm. AMP transport in/out via proton symport, no gene assigned.
- 2',3'-cyclic AMP (s_4161) ⇌ 2',3'-cyclic AMP (s_0131) in the cytoplasm. 23cAMP transport via diffusion (extracellular to periplasm), no gene assigned.
- H+ (s_0796) + adenosine 2'-phosphate (s_4162) ⇌ adenosine 2'-phosphate (s_0389) + H+ (s_0794) in the cytoplasm. Adenosine- 2'-Monophosphate transport in via proton symport, no gene assigned.
- H+ (s_0796) + CMP (s_4163) ⇌ CMP (s_0526) + H+ (s_0794) in the cytoplasm. CMP transport in/out via proton symport, no gene assigned.
- D-Glucosamine (s_4164) ⇌ D-Glucosamine (s_3953) in the cytoplasm. D-glucosamine transport via diffusion (extracellular to periplasm), no gene assigned.
- glycerone (s_4167) ⇌ glycerone (s_0771) in the cytoplasm. Dihydroxyacetone transport via facilitated diffusion, no gene assigned.
- N-acetyl-L-glutamate (s_4172) ⇌ N-acetyl-L-glutamate (s_4173) in the cytoplasm. N-acetyl-L-glutamate transport, no gene assigned. added after the Biolog update (PR #149); N-acetyl-L-glutamate_N Source
- H+ (s_0796) + lipoamide (s_4174) ⇌ H+ (s_0794) + lipoamide (s_4175) in the cytoplasm. Lipoamide transport via proton symport, no gene assigned.
- L-Methionine S-oxide (s_4176) ⇌ L-Methionine S-oxide (s_3837) in the cytoplasm. L-methionine S-oxide transport via diffusion (extracellular), no gene assigned.
- H+ (s_0796) + cysteamine (s_4074) ⇌ H+ (s_0794) + cysteamine (s_4073) in the cytoplasm. Cysteamine transport via proton antiport, no gene assigned.
- H+ (s_0796) + Ca(2+) (s_4199) ⇌ H+ (s_0794) + Ca(2+) (s_3880) in the cytoplasm. Ca(2+) transport, encoded by SMF1 [YOL122C]. added for BiomassUpdate (PR #174)
- chloride (s_4200) ⇌ chloride (s_3778) in the cytoplasm. chloride transport, encoded by BOR1 [YNL275W]. added for BiomassUpdate (PR #174)
- H+ (s_0796) + Cu2(+) (s_4201) ⇌ H+ (s_0794) + Cu2(+) (s_4019) in the cytoplasm. Cu2(+) transport, encoded by SMF1 [YOL122C]. added for BiomassUpdate (PR #174)
- H+ (s_0796) + Mn(2+) (s_4202) ⇌ H+ (s_0794) + Mn(2+) (s_3801) in the cytoplasm. Mn(2+) transport, encoded by ALR1 [YOL130W]. added for BiomassUpdate (PR #174)
- H+ (s_0796) + Zn(2+) (s_4203) ⇌ H+ (s_0794) + Zn(2+) (s_3822) in the cytoplasm. Zn(2+) transport, encoded by ZRT1 [YGL255W] or ZRT2 [YLR130C]. added for BiomassUpdate (PR #174)
- H+ (s_0796) + Mg(2+) (s_4204) ⇌ H+ (s_0794) + Mg(2+) (s_4013) in the cytoplasm. Mg(2+) transport, encoded by HIP1 [YGR191W] or ALR1 [YOL130W]. added for BiomassUpdate (PR #174)
- ethyl hexanoate (s_4221) ⇌ ethyl hexanoate (s_4226) in the cytoplasm. ethyl hexanoate transport, no gene assigned. added for FA ester pathways (PR #190)
- ethyl octanoate (s_4222) ⇌ ethyl octanoate (s_4227) in the cytoplasm. ethyl octanoate transport, no gene assigned. added for FA ester pathways (PR #190)
- ethyl butanoate (s_4223) ⇌ ethyl butanoate (s_4228) in the cytoplasm. ethyl butanoate transport, no gene assigned. added for FA ester pathways (PR #190)
- hexyl acetate (s_4224) → hexyl acetate (s_4229) in the cytoplasm. hexyl acetate transport, no gene assigned. added for FA ester pathways (PR #190)
- ethyl decanoate (s_4225) → ethyl decanoate (s_4230) in the cytoplasm. ethyl decanoate transport, no gene assigned. added for FA ester pathways (PR #190)
- propanal (s_4232) ⇌ propanal (s_4236) in the cytoplasm. propanal transport, cytosol, no gene assigned. added for FA ester pathways (PR #190)
- propanol (s_4233) ⇌ propanol (s_4237) in the cytoplasm. 1-propyl alcohol transport, cytosol, no gene assigned. added for FA ester pathways (PR #190)
- methional (s_4238) ⇌ methional (s_4242) in the cytoplasm. methional transport, cytosol, no gene assigned. added for FA ester pathways (PR #190)
- methionol (s_4239) ⇌ methionol (s_4243) in the cytoplasm. methionol transport, cytosol, no gene assigned. added for FA ester pathways (PR #190)
- (4-hydroxyphenyl)acetaldehyde (s_4244) ⇌ (4-hydroxyphenyl)acetaldehyde (s_4248) in the cytoplasm. (4-hydroxyphenyl)acetaldehyde transport, cytosol, no gene assigned. added for FA ester pathways (PR #190)
- tyrosol (s_4245) ⇌ tyrosol (s_4249) in the cytoplasm. tyrosol transport, cytosol, no gene assigned. added for FA ester pathways (PR #190)
- tyrosyl acetate (s_4254) → tyrosyl acetate (s_4255) in the cytoplasm. tyrosyl acetate transport, no gene assigned. added for FA ester pathways (PR #190)
- methionyl acetate (s_4256) → methionyl acetate (s_4257) in the cytoplasm. methionyl acetate transport, no gene assigned. added for FA ester pathways (PR #190)
- propyl acetate (s_4258) → propyl acetate (s_4259) in the cytoplasm. propyl acetate transport, no gene assigned. added for FA ester pathways (PR #190)
- ethyl propionate (s_4261) → ethyl propionate (s_4262) in the cytoplasm. ethyl propionate transport, encoded by AQR1 [YNL065W] or JEN1 [YKL217W]. added for FA ester pathways (PR #190)
- ethyl (2S)-lactate (s_4271) ⇌ ethyl (2S)-lactate (s_4270) in the cytoplasm. ethyl-(2S)-lactate transport, no gene assigned. Volatile esters and polyphosphate curation (PR #337)
- ethyl (2R)-lactate (s_4273) ⇌ ethyl (2R)-lactate (s_4272) in the cytoplasm. ethyl-(2R)-lactate transport, no gene assigned. Volatile esters and polyphosphate curation (PR #337)
- diethyl succinate (s_4274) ⇌ diethyl succinate (s_4275) in the cytoplasm. diethyl-succinate transport, no gene assigned. Volatile esters and polyphosphate curation (PR #337)
- monoethyl succinate (s_4276) ⇌ monoethyl succinate (s_4277) in the cytoplasm. monoethyl-succinate transport, no gene assigned. Volatile esters and polyphosphate curation (PR #337)
- ethyl benzoate (s_4278) ⇌ ethyl benzoate (s_4279) in the cytoplasm. ethyl-benzoate transport, no gene assigned. Volatile esters and polyphosphate curation (PR #337)
- ethyl pyruvate (s_4280) ⇌ ethyl pyruvate (s_4281) in the cytoplasm. ethyl-pyruvate transport, no gene assigned. Volatile esters and polyphosphate curation (PR #337)
- benzyl acetate (s_4288) ⇌ benzyl acetate (s_4289) in the cytoplasm. benzyl-acetate transport, no gene assigned. Volatile esters and polyphosphate curation (PR #337)
- ethyl isobutyrate (s_4286) ⇌ ethyl isobutyrate (s_4287) in the cytoplasm. ethyl-isobutyrate transport, no gene assigned. Volatile esters and polyphosphate curation (PR #337)
- ethyl 2-methylbutyrate (s_4283) ⇌ ethyl 2-methylbutyrate (s_4284) in the cytoplasm. ethyl-2-methylbutyrate transport, no gene assigned. Volatile esters and polyphosphate curation (PR #337)
- glycerol (s_0766) + H+ (s_0796) → glycerol (s_0765) + H+ (s_0794) in the cytoplasm. glycerol transport, encoded by STL1 [YDR536W] or GUP1 [YGL084C] or GUP2 [YPL189W].
- glycerol (s_0765) → glycerol (s_0766) in the cytoplasm. glycerol transport via channel, encoded by AQY3 [YFL054C] or FPS1 [YLL043W].

Subsystem: Transport [c, e]